Path2Models BMID000000141730: Nitrotoluene degradation
Organism: Glaciecola nitratireducens (strain JCM 12485 / KCTC 12276 / FR1064)
3 reactions and 2 genes.
The model assigns no subsystems; reactions are grouped by the KEGG pathway of their KEGG reaction, so a group may be only a fragment of its pathway. Arrows are two-way because the pipeline did not curate directions.

- H2O + 2-hydroxylamino-4,6-dinitrotoluene + 2 NAD(+) <-> 2 H(+) + 2 NADH(2-) + 2,4,6-trinitrotoluene in the intracellular. R08042 (EC 1.-.-.-), encoded by GNIT_0180 or GNIT_2459.
- 2 H(+) + 2 NADH(2-) + 2,4,6-trinitrotoluene <-> 4-hydroxylamino-2,6-dinitrotoluene + H2O + 2 NAD(+) in the intracellular. R08017 (EC 1.-.-.-), encoded by GNIT_0180 or GNIT_2459.
- 2 H(+) + 2,4,6-trinitrotoluene + 2 NADPH <-> 4-hydroxylamino-2,6-dinitrotoluene + H2O + 2 NADP(+) in the intracellular. R08014 (EC 1.-.-.-, 1.7.1.-), encoded by GNIT_0180 or GNIT_2459.